One subsystem of Path2Models BMID000000140428, a genome-scale metabolic model of Brucella melitensis biotype 1 (strain 16M / ATCC 23456 / NCTC 10094): 33 reactions and 45 genes.
The model assigns no subsystems; reactions are grouped by the KEGG pathway of their KEGG reaction, so a group may be only a fragment of its pathway. Arrows are two-way because the pipeline did not curate directions.

reaction | equation | compartment | EC | gene rule | PMID
Acetyl-CoA:acetyl-CoA C-acetyltransferase | CoA + acetoacetyl-CoA(4-) <-> 2 acetyl-CoA(4-) | intracellular | 2.3.1.16, 2.3.1.9 | BME_RS01335 [BMEI0274] or BME_RS12610 [BMEII0496] or BME_RS14195 [BMEII0817] | -
(S)-3-hydroxy-3-methylglutaryl-CoA acetoacetate-lyase (acetyl-CoA-forming) | acetoacetate + acetyl-CoA(4-) <-> (3S)-3-hydroxy-3-methylglutaryl-CoA(5-) | intracellular | 4.1.3.4 | BME_RS09540 [BMEI1926] | -
3-Methylcrotonoyl-CoA:carbon-dioxide ligase (ADP-forming) | H(+) + ADP + phosphate + 3-methylglutaconyl-CoA <-> ATP + 3-methylbut-2-enoyl-CoA + bicarbonate | intracellular | 6.4.1.4 | BME_RS09530 [BMEI1924] or BME_RS09535 [BMEI1925] | -
Propanoyl-CoA:carbon-dioxide ligase (ADP-forming) | H(+) + (S)-methylmalonyl-CoA(5-) + ADP + phosphate <-> ATP + bicarbonate + propionyl-CoA(4-) | intracellular | 6.4.1.3 | BME_RS03990 [BMEI0800] or BME_RS03995 [BMEI0801] | -
(S)-Methylmalonate semialdehyde:NAD+ oxidoreductase (CoA-propanoylating) | CoA + NAD(+) + (S)-methylmalonate semialdehyde <-> NADH(2-) + CO(2) + propionyl-CoA(4-) | intracellular | 1.2.1.27 | BME_RS01080 [BMEI0219] | -
R07603 | 2 H(+) + (S)-3-methyl-2-oxovalerate + Thiamine diphosphate <-> CO(2) + 2-Methyl-1-hydroxybutyl-TPP | intracellular | 1.2.4.4 | BME_RS10480 [BMEII0061] or BME_RS11250 [BMEII0216] or BME_RS13845 [BMEII0747] or BME_RS13850 [BMEII0748] or lpdA [BMEI0145] or lpdA [BMEI0857] or BMEII0744 or lpdA [BMEII0745] or BME_RS13840 [BMEII0746] | -
R07604 | H(+) + [Dihydrolipoyllysine-residue (2-methylpropanoyl)transferase] S-(2-methylbutanoyl)dihydrolipoyllysine + Thiamine diphosphate <-> 2-Methyl-1-hydroxybutyl-TPP + Enzyme N6-(lipoyl)lysine | intracellular | 1.2.4.4 | BME_RS10480 [BMEII0061] or BME_RS11250 [BMEII0216] or BME_RS13845 [BMEII0747] or BME_RS13850 [BMEII0748] or lpdA [BMEI0145] or lpdA [BMEI0857] or BMEII0744 or lpdA [BMEII0745] or BME_RS13840 [BMEII0746] | -
enzyme N6-(dihydrolipoyl)lysine:NAD+ oxidoreductase | H(+) + NADH(2-) + Enzyme N6-(lipoyl)lysine <-> dihydrolipoylprotein + NAD(+) | intracellular | 1.8.1.4 | lpdA [BMEI0145] or lpdA [BMEI0857] or BMEII0744 or lpdA [BMEII0745] or BME_RS00660 [BMEI0140] or odhB [BMEI0141] or BME_RS10480 [BMEII0061] or BME_RS11250 [BMEII0216] or BME_RS13840 [BMEII0746] or BME_RS13845 [BMEII0747] or BME_RS13850 [BMEII0748] or pdhA [BMEI0854] or BME_RS04270 [BMEI0855] or BME_RS04275 [BMEI0856] or BME_RS10475 [BMEII0060] or BME_RS11260 [BMEII0218] | -
(S)-2-methylbutanoyl-CoA:enzyme N6-(dihydrolipoyl)lysine S-(2-methylbutanoyl)transferase | dihydrolipoylprotein + 2-methylbutanoyl-CoA <-> CoA + [Dihydrolipoyllysine-residue (2-methylpropanoyl)transferase] S-(2-methylbutanoyl)dihydrolipoyllysine | intracellular | 2.3.1.168 | BME_RS13840 [BMEII0746] or lpdA [BMEI0145] or lpdA [BMEI0857] or BME_RS10480 [BMEII0061] or BME_RS11250 [BMEII0216] or BMEII0744 or lpdA [BMEII0745] or BME_RS13845 [BMEII0747] or BME_RS13850 [BMEII0748] | -
2-methylpropanoyl-CoA:enzyme N6-(dihydrolipoyl)lysine S-(2-methylpropanoyl)transferase | dihydrolipoylprotein + isobutyryl-CoA <-> CoA + [Dihydrolipoyllysine-residue (2-methylpropanoyl)transferase] S-(2-methylpropanoyl)dihydrolipoyllysine | intracellular | 2.3.1.168 | BME_RS13840 [BMEII0746] | -
R07600 | H(+) + [Dihydrolipoyllysine-residue (2-methylpropanoyl)transferase] S-(2-methylpropanoyl)dihydrolipoyllysine + Thiamine diphosphate <-> 2-Methyl-1-hydroxypropyl-TPP + Enzyme N6-(lipoyl)lysine | intracellular | 1.2.4.4 | BME_RS10480 [BMEII0061] or BME_RS11250 [BMEII0216] or BME_RS13845 [BMEII0747] or BME_RS13850 [BMEII0748] | -
R07599 | 2 H(+) + 3-methyl-2-oxobutanoate + Thiamine diphosphate <-> CO(2) + 2-Methyl-1-hydroxypropyl-TPP | intracellular | 1.2.4.4 | BME_RS10480 [BMEII0061] or BME_RS11250 [BMEII0216] or BME_RS13845 [BMEII0747] or BME_RS13850 [BMEII0748] | -
R07601 | 2 H(+) + 4-methyl-2-oxopentanoate + Thiamine diphosphate <-> CO(2) + 3-Methyl-1-hydroxybutyl-TPP | intracellular | 1.2.4.4 | BME_RS10480 [BMEII0061] or BME_RS11250 [BMEII0216] or BME_RS13845 [BMEII0747] or BME_RS13850 [BMEII0748] | -
R07602 | H(+) + [Dihydrolipoyllysine-residue (2-methylpropanoyl)transferase] S-(3-methylbutanoyl)dihydrolipoyllysine + Thiamine diphosphate <-> 3-Methyl-1-hydroxybutyl-TPP + Enzyme N6-(lipoyl)lysine | intracellular | 1.2.4.4 | BME_RS10480 [BMEII0061] or BME_RS11250 [BMEII0216] or BME_RS13845 [BMEII0747] or BME_RS13850 [BMEII0748] | -
3-methylbutanoyl-CoA:enzyme N6-(dihydrolipoyl)lysine S-(3-methylbutanoyl)transferase | dihydrolipoylprotein + isovaleryl-CoA <-> CoA + [Dihydrolipoyllysine-residue (2-methylpropanoyl)transferase] S-(3-methylbutanoyl)dihydrolipoyllysine | intracellular | 2.3.1.168 | BME_RS13840 [BMEII0746] | -
3-Hydroxy-2-methylpropanoate:NAD+ oxidoreductase | 3-hydroxy-2-isobutyrate + NAD(+) <-> H(+) + NADH(2-) + (S)-methylmalonate semialdehyde | intracellular | 1.1.1.31, 1.1.1.35 | BME_RS12615 [BMEII0497] or mmsB [BMEI0688] or BME_RS05125 [BMEI1024] | -
(S)-Methylmalonate semialdehyde:NAD+ oxidoreductase | H2O + NAD(+) + (S)-methylmalonate semialdehyde <-> 2 H(+) + NADH(2-) + methylmalonate(2-) | intracellular | 1.2.1.3 | BME_RS08645 [BMEI1740] or adh [BMEI1747] or BMEII0124 or BME_RS10790 [BMEII0125] or BMEII0141 or BMEII0142 or BMEII0242 or BME_RS11575 [BMEII0282] or amaB [BMEII0388] or BME_RS13170 [BMEII0608] | -
(2S,3S)-3-hydroxy-2-methylbutanoyl-CoA:NAD+ oxidoreductase | H(+) + NADH(2-) + 2-methylacetoacetyl-CoA(4-) <-> (2S,3S)-3-hydroxy-2-methylbutanoyl-CoA(4-) + NAD(+) | intracellular | 1.1.1.178, 1.1.1.35 | BME_RS12615 [BMEII0497] | -
(2S,3S)-3-Hydroxy-2-methylbutanoyl-CoA hydro-liase | H2O + 2-methylbut-2-enoyl-CoA <-> (2S,3S)-3-hydroxy-2-methylbutanoyl-CoA(4-) | intracellular | 4.2.1.17 | BME_RS09630 [BMEI1945] or BME_RS12615 [BMEII0497] | -
L-leucine:NAD+ oxidoreductase (deaminating) | H(+) + NADH(2-) + NH4(+) + 4-methyl-2-oxopentanoate <-> L-leucine zwitterion + H2O + NAD(+) | intracellular | 1.4.1.9 | BMEII0612 or BMEII0613 | -
L-Leucine:2-oxoglutarate aminotransferase | 4-methyl-2-oxopentanoate + L-glutamate <-> L-leucine zwitterion + 2-oxoglutarate | intracellular | 2.6.1.42, 2.6.1.6, 2.6.1.67 | BMEII0612 or BMEII0613 | -
L-Valine:2-oxoglutarate aminotransferase | 3-methyl-2-oxobutanoate + L-glutamate <-> L-valine zwitterion + 2-oxoglutarate | intracellular | 2.6.1.42, 2.6.1.6 | BMEII0612 or BMEII0613 | -
L-Isoleucine:2-oxoglutarate aminotransferase | 2-oxoglutarate + L-isoleucine zwitterion <-> (S)-3-methyl-2-oxovalerate + L-glutamate | intracellular | 2.6.1.42, 2.6.1.67 | BMEII0612 or BMEII0613 | -
L-Isoleucine:oxygen oxidoreductase (deaminating) | H2O + L-isoleucine zwitterion + dioxygen <-> NH4(+) + hydrogen peroxide + (S)-3-methyl-2-oxovalerate | intracellular | 1.4.3.2 | BMEII0612 or BMEII0613 | -
L-Valine:NAD+ oxidoreductase(deaminating) | H(+) + NADH(2-) + NH4(+) + 3-methyl-2-oxobutanoate <-> L-valine zwitterion + H2O + NAD(+) | intracellular | 1.4.1.23, 1.4.1.9 | BMEII0612 or BMEII0613 | -
L-Alanine:3-oxopropanoate aminotransferase | L-alanine zwitterion + (S)-methylmalonate semialdehyde <-> (S)-3-aminoisobutyric acid zwitterion + pyruvate | intracellular | 2.6.1.18 | aptA [BMEII0371] | -
3-Hydroxyisopentyl-CoA hydro-lyase | H2O + 3-methylbut-2-enoyl-CoA <-> 3-hydroxyisovaleryl-CoA | intracellular | 4.2.1.17 | BME_RS09630 [BMEI1945] or BME_RS12615 [BMEII0497] | -
3-methylbutanoyl-CoA:(acceptor) 2,3-oxidoreductase | H(+) + isovaleryl-CoA + FAD <-> H(+) + FADH2 + 3-methylbut-2-enoyl-CoA | intracellular | 1.3.8.4, 1.3.8.7, 1.3.99.10, 1.3.99.3 | BME_RS09525 [BMEI1923] or BME_RS07590 [BMEI1521] or BME_RS12605 [BMEII0495] | -
(R)-Methylmalonyl-CoA CoA-carbonylmutase | succinyl-CoA(5-) <-> (R)-methylmalonyl-CoA(5-) | intracellular | 5.4.99.2 | scpA [BMEI0799] | -
Methylmalonyl-CoA epimerase | (R)-methylmalonyl-CoA(5-) <-> (S)-methylmalonyl-CoA(5-) | intracellular | 5.1.99.1 | mce [BMEI1142] | -
(S)-3-Hydroxyisobutyryl-CoA hydro-lyase | H2O + methacrylyl-CoA <-> (S)-3-hydroxyisobutyryl-CoA | intracellular | 4.2.1.17 | BME_RS09630 [BMEI1945] or BME_RS12615 [BMEII0497] | -
2-methylpropanoyl-CoA:(acceptor) 2,3-oxidoreductase | AH2 + methacrylyl-CoA <-> isobutyryl-CoA + an oxidized electron acceptor | intracellular | 1.3.8.1, 1.3.8.7, 1.3.99.-, 1.3.99.12 | BME_RS07590 [BMEI1521] or BME_RS12605 [BMEII0495] | -
(S)-2-methylbutanoyl-CoA:acceptor 2,3-oxidoreductase | AH2 + 2-methylbut-2-enoyl-CoA <-> 2-methylbutanoyl-CoA + an oxidized electron acceptor | intracellular | 1.3.8.1, 1.3.8.7, 1.3.99.12, 1.3.99.2, 1.3.99.3 | BME_RS07590 [BMEI1521] or BME_RS12605 [BMEII0495] | -

Subsystem: Valine, leucine and isoleucine degradation